NP_bin_45_pep (JianfengLiu1/Biohydrogen_GEMs_iMeta): Pyruvate metabolism
Organism: an organism or community that the file does not name
11 reactions and 11 genes.
The model file names no subsystems; reactions are grouped by the subsystem or pathway that their identifiers have in BiGG, VMH, KEGG or MetaCyc, so a group may be only a fragment of its pathway.

1. Acetate kinase (ACKr), EC 2.7.2.1, 2.7.2.15
   Acetate + ATP ⇌ Acetyl phosphate + ADP  (cytosol)
   Genes: NP_bin_45_GM001129

2. Phosphotransacetylase (PTAr), EC 2.3.1.8
   Acetyl-CoA + Phosphate ⇌ Acetyl phosphate + CoA  (cytosol)
   Genes: NP_bin_45_GM001128

3. Acetyl-CoA synthetase (ACS), EC 6.2.1.1
   Acetate + ATP + CoA → Acetyl-CoA + AMP + Diphosphate  (cytosol)
   Genes: NP_bin_45_GM000498 or NP_bin_45_GM000500

4. Aldose reductase (acetol) (ALR3)
   Acetol cytosol + H+ + NADPH → (S)-Propane-1,2-diol + NADP+  (cytosol)
   Genes: NP_bin_45_GM000149

5. ITPOXAL
   CO2 + IDP + Phosphoenolpyruvate → ITP + Oxaloacetate  (cytosol)

6. Sodium transport out via ABC system (NAabcO), EC 3.6.3.15, 3.6.3.7
   ATP [cytosol] + H2O [cytosol] + Sodium [cytosol] → ADP [cytosol] + H+ [cytosol] + Sodium [extracellular space] + Phosphate [cytosol]
   Genes: NP_bin_45_GM000168

7. Pyruvate formate lyase (PFL), EC 2.3.1.54
   CoA + Pyruvate → Acetyl-CoA + Formate  (cytosol)
   Genes: NP_bin_45_GM001680

8. Alcohol dehydrogenase  reverse rxn  acetaldehyde   ethanol (ALCD2ir), EC 1.1.1.1, 1.1.1.71
   Acetaldehyde + H+ + NADH ⇌ Ethanol + NAD+  (cytosol)
   Genes: NP_bin_45_GM000707 or NP_bin_45_GM001903

9. Alcohol dehydrogenase (ethanol) (ALCD2x), EC 1.1.1.1, 1.1.1.71
   Ethanol + NAD+ ⇌ Acetaldehyde + H+ + NADH  (cytosol)
   Genes: NP_bin_45_GM000707

10. GLYCS_I
   Reduced glutathione + Methylglyoxal → (R)-S-Lactoylglutathione  (cytosol)
   Genes: NP_bin_45_GM001758

11. GLYCS_II
   H2O + (R)-S-Lactoylglutathione → Reduced glutathione + H+ + L-Lactate  (cytosol)
   Genes: NP_bin_45_GM000531

Genes: NP_bin_45_GM001129, NP_bin_45_GM000498, NP_bin_45_GM000500, NP_bin_45_GM000707, NP_bin_45_GM001903, NP_bin_45_GM000149, NP_bin_45_GM001758, NP_bin_45_GM000531, NP_bin_45_GM000168, NP_bin_45_GM001680, NP_bin_45_GM001128